L-isoleucine biosynthesis III in an organism or community that the file does not name
Subsystem of R_gnavus (DriesClose/Validation-PaRMMoSaHN), a genome-scale metabolic model of an organism or community that the file does not name. It holds 21 reactions and 6 genes.

reaction | equation | compartment | EC | gene rule | PMID
rxn00806_c0: L-Leucine:2-oxoglutarate aminotransferase | 2-Oxoglutarate + L-Leucine <-> L-Glutamate + 4MOP | cytosol | 2.6.1.42 | BPNJPA_04765 | -
rxn00903_c0: L-Valine:2-oxoglutarate aminotransferase | 2-Oxoglutarate + L-Valine <-> L-Glutamate + 3-Methyl-2-oxobutanoate | cytosol | 2.6.1.42 | BPNJPA_04765 | -
rxn01575_c0: L-Isoleucine:2-oxoglutarate aminotransferase | 2-Oxoglutarate + L-Isoleucine <-> L-Glutamate + 3MOP | cytosol | 2.6.1.42 | BPNJPA_04765 | -
rxn15466_c0: (R)-2,3-Dihydroxy-3-methylbutanoate:NADP+ oxidoreductase (isomerizing) | NADP + (2R)-2,3-dihydroxy-3-methylbutanoate <-> H+ + NADPH + (2S)-2-hydroxy-2-methyl-3-oxobutanoate | cytosol | 1.1.1.86, 1.1.1.89 | BPNJPA_06410 | -
rxn15491_c0: (S)-2-Acetolactate pyruvate-lyase (carboxylating) | TPP + (2S)-2-hydroxy-2-methyl-3-oxobutanoate <-> Pyruvate + 2-Hydroxyethyl-ThPP | cytosol | 2.2.1.6, 4.1.3.18 | BPNJPA_04755 or BPNJPA_09125 | -
rxn00003_c0: pyruvate:pyruvate acetaldehydetransferase (decarboxylating) | H+ + 2 Pyruvate -> CO2 + ALCTT | cytosol | 2.2.1.6, 4.1.3.18 | BPNJPA_04755 or BPNJPA_09125 | -
rxn02185_c0: 2-Acetolactate pyruvate-lyase (carboxylating) | ALCTT + TPP <-> Pyruvate + 2-Hydroxyethyl-ThPP | cytosol | 2.2.1.6, 4.1.3.18 | BPNJPA_04755 or BPNJPA_09125 | -
rxn00011_c0: pyruvate:thiamin diphosphate acetaldehydetransferase (decarboxylating) | H+ + Pyruvate + TPP -> CO2 + 2-Hydroxyethyl-ThPP | cytosol | 2.2.1.6, 4.1.3.18 | BPNJPA_04755 or BPNJPA_09125 | -
rxn03194_c0: (S)-2-Aceto-2-hydroxybutanoate pyruvate-lyase (carboxylating) | 2-Hydroxyethyl-ThPP + 2-Oxobutyrate <-> TPP + 2-Aceto-2-hydroxybutanoate | cytosol | 2.2.1.6, 4.1.3.18 | BPNJPA_04755 or BPNJPA_09125 | -
rxn03436_c0: (S)-2-Aceto-2-hydroxybutanoate:NADP+ oxidoreductase (isomerizing) | 2-Aceto-2-hydroxybutanoate <-> (R)-3-Hydroxy-3-methyl-2-oxopentanoate | cytosol | 1.1.1.86, 1.1.1.89 | BPNJPA_06410 | -
rxn03435_c0: (R)-2,3-Dihydroxy-3-methylpentanoate:NADP+ oxidoreductase (isomerizing) | NADP + 2,3-Dihydroxy-3-methylvalerate <-> H+ + NADPH + (R)-3-Hydroxy-3-methyl-2-oxopentanoate | cytosol | 1.1.1.86, 1.1.1.89 | BPNJPA_06410 | -
rxn08764_c0: ketol-acid reductoisomerase (2-Acetolactate) | H+ + NADPH + 2-Aceto-2-hydroxybutanoate <-> NADP + 2,3-Dihydroxy-3-methylvalerate | cytosol | 1.1.1.86, 1.1.1.89 | BPNJPA_06410 | -
rxn03437_c0: (R)-2,3-Dihydroxy-3-methylpentanoate hydro-lyase | 2,3-Dihydroxy-3-methylvalerate -> H2O + 3MOP | cytosol | 4.2.1.9 | BPNJPA_06200 or BPNJPA_09130 | -
rxn09889_c0: dihydroxy-acid dehydratase (2,3-dihydroxy-3-methylpentanoate) | 2,3-Dihydroxy-3-methylvalerate -> H2O + (R)-2-Oxo-3-methylpentanoate | cytosol | 4.2.1.9 | BPNJPA_06200 or BPNJPA_09130 | -
rxn08043_c0: pyruvate:2-oxobutanoate acetaldehydetransferase (decarboxylating) | H+ + Pyruvate + 2-Oxobutyrate -> CO2 + 2-Aceto-2-hydroxybutanoate | cytosol | 2.2.1.6, 4.1.3.18 | BPNJPA_04755 or BPNJPA_09125 | -
rxn15021_c0: pyruvate:pyruvate acetaldehydetransferase (decarboxylating) | H+ + 2 Pyruvate -> CO2 + (2S)-2-hydroxy-2-methyl-3-oxobutanoate | cytosol | 2.2.1.6, 4.1.3.18 | BPNJPA_04755 or BPNJPA_09125 | -
rxn15511_c0: (S)-2-Acetolactate methylmutase | (2S)-2-hydroxy-2-methyl-3-oxobutanoate <-> 2-Oxo-3-hydroxyisovalerate | cytosol | 1.1.1.86, 1.1.1.89 | BPNJPA_06410 | -
rxn03068_c0: (R)-2,3-Dihydroxy-3-methylbutanoate:NADP+ oxidoreductase (isomerizing) | NADP + 2,3-Dihydroxy-isovalerate <-> H+ + NADPH + 2-Oxo-3-hydroxyisovalerate | cytosol | 1.1.1.86, 1.1.1.89 | BPNJPA_06410 | -
rxn02186_c0: 2,3-Dihydroxy-3-methylbutanoate:NADP+ oxidoreductase (isomerizing) | H+ + ALCTT + NADPH -> NADP + 2,3-Dihydroxy-isovalerate | cytosol | 1.1.1.86, 1.1.1.89 | BPNJPA_06410 | -
rxn00898_c0: 2,3-Dihydroxy-3-methylbutanoate hydro-lyase | 2,3-Dihydroxy-isovalerate -> H2O + 3-Methyl-2-oxobutanoate | cytosol | 4.2.1.9 | BPNJPA_06200 or BPNJPA_09130 | -
rxn15467_c0: (R)-2,3-Dihydroxy-3-methylbutanoate hydro-lyase | (2R)-2,3-dihydroxy-3-methylbutanoate -> H2O + 3-Methyl-2-oxobutanoate | cytosol | 4.2.1.9 | BPNJPA_06200 or BPNJPA_09130 | -